Path2Models BMID000000140927: Glutathione metabolism
Organism: Streptococcus pyogenes serotype M2 (strain MGAS10270)
8 reactions and 8 genes.
The model assigns no subsystems; reactions are grouped by the KEGG pathway of their KEGG reaction, so a group may be only a fragment of its pathway. Arrows are two-way because the pipeline did not curate directions.

- H2O + R-S-Cysteinylglycine <-> S-alkyl-L-cysteine + glycine in the intracellular. R04951 (EC 3.4.11.1, 3.4.11.2, 3.4.11.23, 3.4.13.-), encoded by MGAS10270_Spy1063 or MGAS10270_Spy0906 or MGAS10270_Spy1286. KEGG R04951.
- H2O + L-cysteinylglycine <-> glycine + L-cysteine zwitterion in the intracellular. L-cysteinylglycine dipeptidase (EC 3.4.11.1, 3.4.11.2, 3.4.11.23, 3.4.13.-, 3.4.13.18, 3.4.13.3), encoded by MGAS10270_Spy1063 or MGAS10270_Spy0906 or MGAS10270_Spy1286. KEGG R00899.
- hexyl group + R-S-Glutathione <-> glutathione + RX in the intracellular. RX:glutathione R-transferase (EC 2.5.1.18), encoded by MGAS10270_Spy0778. KEGG R03522.
- hydrogen peroxide + 2 glutathione <-> glutathione disulfide(2-) + 2 H2O in the intracellular. glutathione:hydrogen-peroxide oxidoreductase (EC 1.11.1.9), encoded by MGAS10270_Spy0497 or MetaCyc_GHYF_548_MONOMER. KEGG R00274.
- H(+) + glutathione disulfide(2-) + NADPH <-> NADP(+) + 2 glutathione in the intracellular. glutathione:NADP+ oxidoreductase (EC 1.6.4.2, 1.8.1.7), encoded by MGAS10270_Spy0683 or MetaCyc_GHYF_735_MONOMER. KEGG R00115.
- lipid + glutathione disulfide(2-) + 2 H2O <-> alkyl hydroperoxide + 2 glutathione in the intracellular. glutathione:lipid-hydroperoxide oxidoreductase (EC 1.11.1.12), encoded by MetaCyc_GHYF_548_MONOMER. KEGG R03167.
- H(+) + 6-O-phosphono-D-glucono-1,5-lactone + NADPH <-> NADP(+) + beta-D-glucose 6-phosphate(2-) in the intracellular. D-glucose-6-phosphate:NADP+ 1-oxidoreductase (EC 1.1.1.49), no gene assigned. KEGG R00835, R02736.
- CO(2) + D-ribulose 5-phosphate(2-) + NADPH <-> 6-phosphonatooxy-D-gluconate + NADP(+) in the intracellular. 6-phospho-D-gluconate:NADP+ 2-oxidoreductase (decarboxylating) (EC 1.1.1.-, 1.1.1.44), no gene assigned. KEGG R01528.

Genes: MGAS10270_Spy1063, MGAS10270_Spy0906, MGAS10270_Spy1286, MGAS10270_Spy0497, MetaCyc_GHYF_548_MONOMER, MGAS10270_Spy0778, MGAS10270_Spy0683, MetaCyc_GHYF_735_MONOMER